AGORA2 Helicobacter pylori Hp M2: Glycolysis/gluconeogenesis
Organism: Helicobacter pylori Hp M2
20 reactions and 19 genes.
Reactions are grouped by the subsystem they have in other AGORA2 strains.

1. alcohol dehydrogenase (ethanol) (ALCD2x), EC 1.1.1.1, 1.1.1.71
   Ethanol + Nicotinamide adenine dinucleotide <-> Acetaldehyde + proton + Nicotinamide adenine dinucleotide - reduced  (cytoplasm)
   Genes: AYS02_RS02625 or AYS02_RS07180 or AYS02_RS07180 or AYS02_RS02625

2. Enolase (ENO), EC 4.2.1.11
   D-Glycerate 2-phosphate <-> Water + Phosphoenolpyruvate  (cytoplasm)
   Genes: 992118.3.228_3.peg

3. Fructose-Bisphosphate Aldolase (FBA), EC 4.1.2.13
   D-Fructose 1,6-bisphosphate <-> Dihydroxyacetone phosphate + Glyceraldehyde 3-phosphate  (cytoplasm)
   Genes: 992118.3.248_5.peg

4. Triose-Phosphate Isomerase (TPI), EC 5.3.1.1
   Dihydroxyacetone phosphate <-> Glyceraldehyde 3-phosphate  (cytoplasm)
   Genes: 992118.3.265_45.peg

5. Glyceraldehyde-3-Phosphate Dehydrogenase (GAPD), EC 1.2.1.12, 1.2.1.59
   Glyceraldehyde 3-phosphate + Nicotinamide adenine dinucleotide + hydrogenphosphate <-> 3-Phospho-D-glyceroyl phosphate + proton + Nicotinamide adenine dinucleotide - reduced  (cytoplasm)
   Genes: 992118.3.1083_11.peg or 992118.3.1442_11.peg

6. Diphosphoglyceromutase (DPGM), EC 5.4.2.4
   3-Phospho-D-glyceroyl phosphate <-> 2,3-bisphosphonato-D-glycerate(5-) + proton  (cytoplasm)
   Genes: AYS02_RS06555

7. Phosphoglycerate Kinase (PGK), EC 2.7.2.3
   3-Phospho-D-glycerate + ATP <-> 3-Phospho-D-glyceroyl phosphate + ADP  (cytoplasm)
   Genes: 992118.3.1441_30.peg

8. Fructose-Bisphosphatase (FBP), EC 3.1.3.11
   D-Fructose 1,6-bisphosphate + Water -> D-Fructose 6-phosphate + hydrogenphosphate  (cytoplasm)
   Genes: 992118.3.1484_8.peg

9. beta-D-Glucose 6-phosphate ketol-isomerase (G6PI3), EC 5.3.1.9
   beta-D-glucose 6-phosphate <-> D-Fructose 6-phosphate  (cytoplasm)
   Genes: AYS02_RS05985 or WP_000957660.1

10. Glucose-6-Phosphate Isomerase (PGI), EC 5.3.1.9
   D-Glucose 6-phosphate <-> D-Fructose 6-phosphate  (cytoplasm)
   Genes: 992118.3.1257_27.peg

11. Hexokinase (D-Glucose:ATP) (HEX1), EC 2.7.1.1, 2.7.1.2
   ATP + D-glucose -> ADP + D-Glucose 6-phosphate + proton  (cytoplasm)
   Genes: WP_001126931.1 or AYS02_RS02630

12. alpha-D-Glucose 6-phosphate ketol-isomerase (G6PI), EC 5.3.1.9
   D-Glucose 6-phosphate <-> beta-D-glucose 6-phosphate  (cytoplasm)
   Genes: AYS02_RS05985 or WP_000957660.1

13. Phosphoglucomutase (PGMT), EC 5.4.2.2, 5.4.2.5, 5.4.2.8
   D-Glucose 1-phosphate <-> D-Glucose 6-phosphate  (cytoplasm)
   Genes: AYS02_RS06555

14. ATPD-glucose 6-phosphotransferase (HEXb), EC 2.7.1.1
   ATP + beta D-glucose -> ADP + beta-D-glucose 6-phosphate + proton  (cytoplasm)
   Genes: WP_001126931.1 or AYS02_RS02630

15. Phosphofructokinase (PFK_2), EC 2.7.1.11
   ATP + D-Tagatose 6-phosphate -> ADP + proton + D-Tagatose 1,6-biphosphate  (cytoplasm)
   Genes: WP_000150072.1

16. Phosphoglycerate Mutase (PGM), EC 5.4.2.1, 5.4.2.11, 5.4.2.12
   D-Glycerate 2-phosphate <-> 3-Phospho-D-glycerate  (cytoplasm)
   Genes: 992118.3.1140_34.peg

17. phosphoenolpyruvate synthase (PPS), EC 2.7.9.2
   ATP + Water + Pyruvate -> AMP + 2 proton + Phosphoenolpyruvate + hydrogenphosphate  (cytoplasm)
   Genes: AYS02_RS00895 or WP_001269168.1

18. pyruvate dehydrogenase (lipoamide) (PDHa), EC 1.2.4.1
   proton + lipoamide + Pyruvate -> S-Acetyldihydrolipoamide + Carbon dioxide  (cytoplasm)

19. pyruvate dehydrogenase (dihydrolipoamide) reversible (PDHbr), EC 2.3.1.12
   S-Acetyldihydrolipoamide + Coenzyme A <-> Acetyl-CoA + dihydrolipoamide  (cytoplasm)

20. pyruvate dehydrogenase (dihydrolipoamide dehydrogenase) (PDHc), EC 1.8.1.4
   dihydrolipoamide + Nicotinamide adenine dinucleotide -> proton + lipoamide + Nicotinamide adenine dinucleotide - reduced  (cytoplasm)

Genes: AYS02_RS02625, AYS02_RS07180, AYS02_RS06555, 992118.3.228_3.peg, 992118.3.248_5.peg, 992118.3.1484_8.peg, AYS02_RS05985, WP_000957660.1, 992118.3.1083_11.peg, 992118.3.1442_11.peg, WP_001126931.1, AYS02_RS02630, WP_000150072.1, 992118.3.1257_27.peg, 992118.3.1441_30.peg, 992118.3.1140_34.peg, AYS02_RS00895, WP_001269168.1, 992118.3.265_45.peg